filtered-Reactions.tbl (DriesClose/Validation-PaRMMoSaHN): glycine betaine degradation III
Organism: an organism or community that the file does not name
5 reactions and 3 genes.

- L-Serine -> Pyruvate + NH3 in the cytosol. L-serine ammonia-lyase (EC 4.3.1.19, 4.2.1.16), encoded by KDHFCO_09000 and KDHFCO_09005. KEGG R00220, R00223; MetaNetX MNXR104339.
- L-Serine <-> H2O + Dehydroalanine in the cytosol. L-Serine hydro-lyase (deaminating) (EC 4.3.1.17, 4.2.1.13), encoded by KDHFCO_09000 and KDHFCO_09005. KEGG R00590; MetaNetX MNXR104344.
- H2O + Dehydroalanine -> Pyruvate + NH3 in the cytosol. 2-Aminoacrylate aminohydrolase (EC 4.3.1.17, 4.2.1.13), encoded by KDHFCO_09000 and KDHFCO_09005. KEGG R08698; MetaNetX MNXR94778.
- H2O + Glycine + 5-10-Methylenetetrahydrofolate <-> L-Serine + Tetrahydrofolate in the cytosol. 5,10-Methylenetetrahydrofolate:glycine hydroxymethyltransferase (EC 2.1.2.1), encoded by KDHFCO_02995. KEGG R00945; MetaNetX MNXR100142.
- L-Serine + H4MPT -> H2O + Glycine + 5,10-Methylenetetrahydromethanopterin in the cytosol. 5,10-methylenetetrahydromethanopterin:glycine hydroxymethyltransferase (EC 2.1.2.1), encoded by KDHFCO_02995. Closed in the default model.